AGORA2 Salmonella enterica subsp enterica serovar Enteritidis str 485549 17: Tryptophan metabolism
Organism: Salmonella enterica subsp enterica serovar Enteritidis str 485549 17
9 reactions and 12 genes.

- 2 Acetyl-CoA <-> Acetoacetyl-CoA + CoA in the cytosol. Acetyl Coenzyme A C-Acetyltransferase (EC 2.3.1.9), encoded by (SEEE4917_RS25820 or SEEE4917_RS37445) or (SEEE4917_RS25820 or SEEE4917_RS44955 or SEEE4917_RS37445). Rhea 21039; KEGG R00238; MetaNetX MNXR95194.
- chorismate + L-glutamine -> anthranilate + L-glutamate + H+ + Pyruvate in the cytosol. anthranilate synthase (EC 4.1.3.27), encoded by 910413.3.2158_2_5.peg or 910413.3.2159_1.peg. MetaNetX MNXR32743.
- anthranilate + 5-Phospho-alpha-D-ribose 1-diphosphate -> Diphosphate + N-(5-Phospho-D-ribosyl)anthranilate in the cytosol. anthranilate phosphoribosyltransferase (EC 2.4.2.18), encoded by 910413.3.2158_2_5.peg. MetaNetX MNXR68365.
- N-(5-Phospho-D-ribosyl)anthranilate <-> 1-(2-Carboxyphenylamino)-1-deoxy-D-ribulose 5-phosphate in the cytosol. phosphoribosylanthranilate isomerase (EC 5.3.1.24), encoded by 910413.3.2157_9_6.peg. MetaNetX MNXR4422.
- 1-(2-Carboxyphenylamino)-1-deoxy-D-ribulose 5-phosphate + H+ -> C-(3-Indolyl)-glycerol 3-phosphate + CO2 + H2O in the cytosol. indole-3-glycerol-phosphate synthase (EC 4.1.1.48), encoded by 910413.3.2157_9_6.peg. MetaNetX MNXR3091.
- C-(3-Indolyl)-glycerol 3-phosphate + L-serine -> Glyceraldehyde 3-phosphate + H2O + L-tryptophan in the cytosol. tryptophan synthase (indoleglycerol phosphate) (EC 4.2.1.20), encoded by 910413.3.2155_10.peg or 910413.3.2156_11.peg. MetaNetX MNXR7565.
- C-(3-Indolyl)-glycerol 3-phosphate <-> Glyceraldehyde 3-phosphate + Indole in the cytosol. (1S,2R)-1-C-(indol-3-yl)glycerol 3-phosphate (EC 4.2.1.20), encoded by SEEE4917_RS33985 and SEEE4917_RS33990. MetaNetX MNXR9546.
- Indole + L-serine -> H2O + L-tryptophan in the cytosol. tryptophan synthase (indole) (EC 4.2.1.122, 4.2.1.20), encoded by SEEE4917_RS33985 and SEEE4917_RS33990.
- chorismate + Ammonium -> anthranilate + H2O + H+ + Pyruvate in the cytosol. anthranilate synthase 2 (EC 4.1.3.27), encoded by SEEE4917_RS34000 and SEEE4917_RS34005. MetaNetX MNXR81688.

Genes: SEEE4917_RS25820, SEEE4917_RS37445, SEEE4917_RS44955, 910413.3.2158_2_5.peg, 910413.3.2159_1.peg, SEEE4917_RS34000, SEEE4917_RS34005, 910413.3.2157_9_6.peg, 910413.3.2155_10.peg, 910413.3.2156_11.peg, SEEE4917_RS33985, SEEE4917_RS33990